Nucleotide interconversion in Cutibacterium acnes SK137
Subsystem of AGORA2 Cutibacterium acnes SK137, a genome-scale metabolic model of Cutibacterium acnes SK137, version 2.01. It holds 72 reactions and 47 genes.

- 2,3-cyclic UMP(1-) + H2O → 3-UMP(2-) + H+ in the cytosol. 2,3-Cyclic UMP 3-nucleotidohydrolase (EC 3.1.4.16), encoded by HMPREF0675_RS09320.
- 2,3-Cyclic CMP + H2O → 3-cmp + H+ in the cytosol. 2,3-Cyclic CMP 3-nucleotidohydrolase (EC 3.1.4.16), encoded by HMPREF0675_RS09320.
- 2,3-Cyclic AMP + H2O → 3-AMP(2-) + H+ in the cytosol. 2,3-Cyclic AMP 3-nucleotidohydrolase (EC 3.1.4.16), encoded by HMPREF0675_RS09320.
- 2,3-Cyclic GMP + H2O → 3-GMP + H+ in the cytosol. 2,3-Cyclic GMP 3-nucleotidohydrolase (EC 3.1.4.16), encoded by HMPREF0675_RS09320.
- AMP + ATP ⇌ 2 ADP in the cytosol. Adenylate Kinase (EC 2.7.4.3), encoded by 553199.9.1856_17.peg.
- AMP + GTP ⇌ ADP + GDP in the cytosol. Adentylate Kinase (GTP) (EC 2.7.4.10, 2.7.4.4), encoded by 553199.9.1856_17.peg.
- ATP → 3,5-cyclic AMP(1-) + Diphosphate in the cytosol. Adenylate Cyclase (EC 4.6.1.1), encoded by HMPREF0675_RS01135 or HMPREF0675_RS01135.
- ADPribose + H2O → AMP + 2 H+ + alpha-D-Ribose 5-phosphate in the cytosol. ADPribose Diphosphatase (EC 3.6.1.13), encoded by HMPREF0675_RS07000 or WP_002516495.1.
- L-aspartate + GTP + IMP → N6-(1,2-Dicarboxyethyl)-AMP + GDP + 2 H+ + phosphate in the cytosol. Adenylosuccinate Synthase (EC 6.3.4.4), encoded by 553199.9.2017.peg.
- H2O + adenosine 3,5-bismonophosphate(4-) → AMP + phosphate in the cytosol. 3, 5-Bisphosphate Nucleotidase (EC 3.1.3.7, 3.1.3.97), no gene assigned.
- ATP + Cytidine → ADP + CMP + H+ in the cytosol. ATPcytidine 5-Phosphotransferase (EC 2.7.1.213, 2.7.1.48), encoded by WP_002515978.1.
- Cytidine + GTP → CMP + GDP + H+ in the cytosol. cytidine kinase (GTP) (EC 2.7.1.213, 2.7.1.48), encoded by WP_002515978.1.
- ATP + CMP ⇌ ADP + CDP in the cytosol. Cytidylate Kinase (CMP) (EC 2.7.4.14, 2.7.4.25), encoded by WP_002516760.1 or HMPREF0675_RS06185.
- AMP + CTP ⇌ ADP + CDP in the cytosol. adenylate kinase (CTP), encoded by 553199.9.1856_17.peg.
- ATP + CDP ⇌ ADP + CTP in the cytosol. Nucleoside-Diphosphate Kinase (ATP:CDP) (EC 2.7.4.6), encoded by HMPREF0675_RS04310 or WP_002515614.1.
- CTP + Reduced thioredoxin → dCTP + H2O + Oxidized thioredoxin in the cytosol. ribonucleoside-triphosphate reductase (CTP) (EC 1.17.4.2), encoded by HMPREF0675_RS10630.
- AMP + dCTP ⇌ ADP + dCDP in the cytosol. adenylate kinase (dCTP), encoded by 553199.9.1856_17.peg.
- ATP + dCMP ⇌ ADP + dCDP in the cytosol. Cytidylate Kinase (dCMP) (EC 2.7.4.13, 2.7.4.14, 2.7.4.25), encoded by WP_002516760.1 or HMPREF0675_RS06185.
- ATP + dCDP ⇌ ADP + dCTP in the cytosol. Nucleoside-Diphosphate Kinase (ATP:dCDP) (EC 2.7.4.6), encoded by HMPREF0675_RS04310 or WP_002515614.1.
- CDP + Reduced thioredoxin → dCDP + H2O + Oxidized thioredoxin in the cytosol. Ribonucleoside-Diphosphate Reductase (CDP) (EC 1.17.4.1), encoded by HMPREF0675_RS10540 or HMPREF0675_RS10535.
- ATP + dGMP ⇌ ADP + dGDP in the cytosol. Deoxyguanylate Kinase (dGMP:ATP) (EC 2.7.4.12, 2.7.4.13, 2.7.4.8), encoded by (WP_002516820.1 or HMPREF0675_RS06085) or (WP_002516820.1 or HMPREF0675_RS06085).
- AMP + dGTP ⇌ ADP + dGDP in the cytosol. adenylate kinase (dGTP), encoded by 553199.9.1856_17.peg.
- ATP + dGDP ⇌ ADP + dGTP in the cytosol. Nucleoside-Diphosphate Kinase (ATP:dGDP) (EC 2.7.4.6), encoded by HMPREF0675_RS04310 or WP_002515614.1.
- dGTP + H2O → Deoxyguanosine + triphosphate(5-) in the cytosol. Nucleoside triphosphate tripolyhydrolase (EC 3.1.5.1), encoded by WP_002520457.1.
- AMP + triphosphate(5-) ⇌ ADP + Diphosphate in the cytosol. adenylate kinase (Inorganic triphosphate) (EC 2.7.4.3), encoded by WP_002515951.1 or HMPREF0675_RS09150.
- ATP + Deoxyuridine → ADP + dUMP + H+ in the cytosol. Deoxyuridine Kinase (ATP:Deoxyuridine) (EC 2.7.1.145, 2.7.1.21), encoded by HMPREF0675_RS05360 or WP_002518996.1.
- dUMP + 5,10-Methylenetetrahydrofolate → 7,8-Dihydrofolate + dTMP in the cytosol. Thymidylate Synthase (EC 2.1.1.45), encoded by 553199.9.1687_20.peg.
- ATP + dTMP → ADP + dTDP in the cytosol. DTMP Kinase (EC 2.7.4.12, 2.7.4.13, 2.7.4.9), encoded by HMPREF0675_RS01435 or WP_002517149.1.
- AMP + dTTP ⇌ ADP + dTDP in the cytosol. adenylate kinase (dTTP), encoded by 553199.9.1856_17.peg.
- ATP + dTDP ⇌ ADP + dTTP in the cytosol. Nucleoside-Diphosphate Kinase (ATP:dTDP) (EC 2.7.4.6), encoded by HMPREF0675_RS04310 or WP_002515614.1.
- ATP + dUMP ⇌ ADP + dUDP in the cytosol. ATP:dUMP Phosphotransferase (EC 3.2.1.18), encoded by (WP_002516820.1 or HMPREF0675_RS06085) or WP_002517149.1.
- AMP + dUTP ⇌ ADP + dUDP in the cytosol. adenylate kinase (dUTP), encoded by 553199.9.1856_17.peg.
- ATP + dUDP ⇌ ADP + dUTP in the cytosol. Nucleoside-Diphosphate Kinase (ATP:dUDP) (EC 2.7.4.6), encoded by HMPREF0675_RS04310 or WP_002515614.1.
- Deoxyuridine + phosphate ⇌ 2-Deoxy-D-ribose 1-phosphate + uracil in the cytosol. Deoxyuridine Phosphorylase (EC 2.4.2.1, 2.4.2.2, 2.4.2.3, 2.4.2.4), encoded by HMPREF0675_RS08610 or WP_002519602.1.
- H2O + IMP + NAD+ → H+ + NADH + Xanthosine 5-phosphate in the cytosol. IMP Dehydrogenase (EC 1.1.1.205), encoded by 553199.9.1786_19.peg.
- ATP + L-glutamine + H2O + Xanthosine 5-phosphate → AMP + L-glutamate + GMP + 2 H+ + Diphosphate in the cytosol. GMP Synthase (EC 6.3.5.2), encoded by 553199.9.1790_18.peg or 553199.9.1791_17.peg or 553199.9.765_17.peg.
- ATP + GMP ⇌ ADP + GDP in the cytosol. Guanylate Kinase (GMP:ATP) (EC 2.7.4.8), encoded by (WP_002516820.1 or HMPREF0675_RS06085) or (WP_002516820.1 or HMPREF0675_RS06085).
- dATP + GMP ⇌ dADP + GDP in the cytosol. guanylate kinase (GMPdATP) (EC 2.7.4.8), encoded by HMPREF0675_RS06085 or WP_002516820.1.
- AMP + dATP ⇌ ADP + dADP in the cytosol. adenylate kinase (dATP), encoded by 553199.9.1856_17.peg.
- ATP + dADP ⇌ ADP + dATP in the cytosol. Nucleoside-Diphosphate Kinase (ATP:dADP) (EC 2.7.4.6), encoded by HMPREF0675_RS04310 or WP_002515614.1.
- ATP + dAMP(2-) ⇌ ADP + dADP in the cytosol. ATP:AMP Phosphotransferase Ec:2.7.4.11, encoded by WP_002515951.1 or HMPREF0675_RS09150.
- GMP + H2O → Guanosine + phosphate in the cytosol. 5-Nucleotidase (GMP) (EC 3.1.3.5), encoded by HMPREF0675_RS10415 or HMPREF0675_RS10410 or HMPREF0675_RS10405.
- Guanosine + H2O → Guanine + D-ribose in the cytosol. Guanosine ribohydrolase (EC 3.2.2.1), encoded by WP_002519490.1 or HMPREF0675_RS10310.
- Guanosine + H2O + H+ ⇌ Ammonium + xanthosine in the cytosol. Guanosine Aminohydrolase (EC 3.5.4.15), encoded by HMPREF0675_RS05760 or WP_002520514.1.
- phosphate + xanthosine ⇌ alpha-D-Ribose 1-phosphate + Xanthine in the cytosol. Purine-Nucleoside Phosphorylase (Xanthosine) (EC 2.4.2.-, 2.4.2.1), encoded by HMPREF0675_RS08610 or WP_002519602.1.
- Adenosine + phosphate ⇌ Adenine + alpha-D-Ribose 1-phosphate in the cytosol. Purine-Nucleoside Phosphorylase (Adenosine) (EC 2.4.2.1), encoded by HMPREF0675_RS08610 or WP_002519602.1.
- H2O + xanthosine → D-ribose + Xanthine in the cytosol. Xanthosine hydrolase (EC 3.2.2.8), encoded by WP_002519490.1 or HMPREF0675_RS10310.
- H2O + Xanthosine 5-phosphate → phosphate + xanthosine in the cytosol. 5-Nucleotidase (XMP) (EC 3.1.3.5), encoded by HMPREF0675_RS10410 or HMPREF0675_RS10405 or HMPREF0675_RS10415.
- H2O + Inosine → Hypoxanthine + D-ribose in the cytosol. Inosine hydrolase (EC 3.2.2.8), encoded by HMPREF0675_RS10310 or WP_002519490.1.
- ATP + GDP ⇌ ADP + GTP in the cytosol. Nucleoside-Diphosphate Kinase (ATP:GDP) (EC 2.7.4.6), encoded by HMPREF0675_RS04310 or WP_002515614.1.
- ATP + dIDP ⇌ ADP + dITP(4-) in the cytosol. Nucleoside-Diphosphate Kinase (ATP:DIDP) (EC 2.7.4.6), encoded by WP_002515614.1.
- ATP + UDP ⇌ ADP + UTP in the cytosol. Nucleoside-Diphosphate Kinase (ATP:UDP) (EC 2.7.4.6), encoded by 553199.9.876_16.peg.
- ATP + Ammonium + UTP → ADP + CTP + 2 H+ + phosphate in the cytosol. CTP Synthase (NH3) (EC 6.3.4.2), encoded by HMPREF0675_RS07005 or (WP_002516335.1 or HMPREF0675_RS10975).
- Cytidine + UTP → CMP + H+ + UDP in the cytosol. UTPcytidine 5-phosphotransferase (EC 2.7.1.48), encoded by WP_002515978.1.
- Reduced thioredoxin + UTP → dUTP + H2O + Oxidized thioredoxin in the cytosol. ribonucleoside-triphosphate reductase (UTP) (EC 1.17.4.2), encoded by HMPREF0675_RS10630.
- AMP + UTP ⇌ ADP + UDP in the cytosol. Uridine triphosphate:AMP phosphotransferase (EC 2.7.4.10), encoded by 553199.9.1856_17.peg.
- ATP + Nucleoside phosphate ⇌ ADP + Nucleoside diphosphate in the cytosol. ATP:nucleoside-phosphate phosphotransferase, encoded by HMPREF0675_RS06085 or WP_002516820.1.
- dAMP(2-) + H2O → 2-deoxyadenosine + phosphate in the cytosol. 5-Nucleotidase (dAMP) (EC 3.1.3.5, 3.1.3.89), encoded by HMPREF0675_RS10410 or HMPREF0675_RS10405 or HMPREF0675_RS10415.
- 2-deoxyadenosine + H2O + H+ → Deoxyinosine + Ammonium in the cytosol. Deoxyadenosine Deaminase (EC 3.5.4.4), encoded by HMPREF0675_RS11365 or WP_002519568.1.
- AMP + H2O → Adenosine + phosphate in the cytosol. 5-Nucleotidase (AMP) (EC 3.1.3.5), encoded by HMPREF0675_RS10410 or HMPREF0675_RS10405 or HMPREF0675_RS10415.
- Adenosine + ATP → ADP + AMP + H+ in the cytosol. Adenosine Kinase (EC 2.7.1.20, 2.7.1.74), encoded by WP_002519108.1 or HMPREF0675_RS04145.
- dGMP + H2O → Deoxyguanosine + phosphate in the cytosol. 5-Nucleotidase (dGMP) (EC 3.1.3.5, 3.1.3.89), encoded by HMPREF0675_RS10415 or HMPREF0675_RS10410 or HMPREF0675_RS10405.
- ADP + Reduced thioredoxin → dADP + H2O + Oxidized thioredoxin in the cytosol. Ribonucleoside-Diphosphate Reductase (ADP) (EC 1.17.4.1), encoded by HMPREF0675_RS10540 or HMPREF0675_RS10535.
- GDP + Reduced thioredoxin → dGDP + H2O + Oxidized thioredoxin in the cytosol. Ribonucleoside-Diphosphate Reductase (GDP) (EC 1.17.4.1), encoded by HMPREF0675_RS10540 or HMPREF0675_RS10535.
- Reduced thioredoxin + UDP → dUDP + H2O + Oxidized thioredoxin in the cytosol. Ribonucleoside-Diphosphate Reductase (UDP) (EC 1.17.4.1), encoded by HMPREF0675_RS10540 or HMPREF0675_RS10535.
- ATP + Reduced thioredoxin → dATP + H2O + Oxidized thioredoxin in the cytosol. ribonucleoside-triphosphate reductase (ATP) (EC 1.17.4.2), encoded by HMPREF0675_RS10630.
- GTP + Reduced thioredoxin → dGTP + H2O + Oxidized thioredoxin in the cytosol. ribonucleoside-triphosphate reductase (GTP) (EC 1.17.4.2), encoded by HMPREF0675_RS10630.
- ATP + H+ + sulfate → 5-adenylyl sulfate(2-) + Diphosphate in the cytosol. Sulfate Adenylyltransferase (EC 2.7.7.4), encoded by 553199.9.565_11.peg or 553199.9.567_4.peg.
- ATP + Thymidine → ADP + dTMP + H+ in the cytosol. Thymidine Kinase (ATP:Thymidine) (EC 2.7.1.145, 2.7.1.21), encoded by HMPREF0675_RS05360 or WP_002518996.1.
- ATP + UMP ⇌ ADP + UDP in the cytosol. UMP Kinase (EC 2.7.4.14, 2.7.4.22, 2.7.4.4), encoded by (WP_002515951.1 or HMPREF0675_RS09150) or (WP_002516820.1 or HMPREF0675_RS06085).
- Cytidine + ITP(3-) → CMP + H+ + IDP(3-) in the cytosol. ITPcytidine 5-phosphotransferase (EC 2.7.4.14), encoded by HMPREF0675_RS06185 or WP_002516760.1.
- ATP + IDP(3-) ⇌ ADP + ITP(3-) in the cytosol. Nucleoside-Diphosphate Kinase (ATP:IDP) (EC 2.7.4.6), encoded by HMPREF0675_RS04310 or WP_002515614.1.

Genes: HMPREF0675_RS09320, 553199.9.1856_17.peg, WP_002515951.1, HMPREF0675_RS09150, HMPREF0675_RS01135, WP_002519108.1, HMPREF0675_RS04145, HMPREF0675_RS07000, WP_002516495.1, 553199.9.2017.peg, HMPREF0675_RS07005, WP_002516335.1, HMPREF0675_RS10975, WP_002515978.1, HMPREF0675_RS06185, WP_002516760.1, HMPREF0675_RS11365, WP_002519568.1, WP_002516820.1, HMPREF0675_RS06085, HMPREF0675_RS01435, WP_002517149.1, HMPREF0675_RS05360, WP_002518996.1, HMPREF0675_RS08610, WP_002519602.1, 553199.9.1790_18.peg, 553199.9.1791_17.peg, 553199.9.765_17.peg, WP_002519490.1, HMPREF0675_RS10310, 553199.9.1786_19.peg, HMPREF0675_RS04310, WP_002515614.1, 553199.9.876_16.peg, HMPREF0675_RS10410, HMPREF0675_RS10405, HMPREF0675_RS10415, WP_002520457.1, HMPREF0675_RS10540, HMPREF0675_RS10535, HMPREF0675_RS10630, 553199.9.565_11.peg, 553199.9.567_4.peg, 553199.9.1687_20.peg, HMPREF0675_RS05760, WP_002520514.1